Path2Models BMID000000142394: Chloroalkane and chloroalkene degradation
Organism: Acinetobacter baumannii D1279779
4 reactions and 3 genes.
The model assigns no subsystems; reactions are grouped by the KEGG pathway of their KEGG reaction, so a group may be only a fragment of its pathway. Arrows are two-way because the pipeline did not curate directions.

- H(+) + NADH(2-) + trans-3-Chloroallyl aldehyde ⇌ 3-chloroprop-2-en-1-ol + NAD(+) in the intracellular. trans-3-Chloro-2-propene-1-ol:NAD+ oxidoreductase (EC 1.1.1.1), encoded by ABD1_17650 or ABD1_20990.
- H(+) + NADH(2-) + cis-3-Chloroallyl aldehyde ⇌ cis-3-chloroprop-2-en-1-ol + NAD(+) in the intracellular. cis-3-chloro-2-propene-1-ol:NAD+ oxidoreductase (EC 1.1.1.1), encoded by ABD1_17650 or ABD1_20990.
- 4 H(+) + 3 Cl(-) + glyoxylate + NAD(+) ⇌ H(+) + NADH(2-) + trichloroethene + H2O + dioxygen in the intracellular. toluene dioxygenase (EC 1.14.12.11), encoded by ABD1_08980.
- 5 H(+) + 2 formate + 3 Cl(-) + NAD(+) ⇌ H(+) + NADH(2-) + trichloroethene + 2 H2O + dioxygen in the intracellular. toluene dioxygenase (EC 1.14.12.11), encoded by ABD1_08980.